Carbon fixation in photosynthetic organisms in Moraxella catarrhalis BBH18
Subsystem of 1236608.7 (emmamglass/PATHGENN), a genome-scale metabolic model of Moraxella catarrhalis BBH18. It holds 3 reactions and 2 genes.
The model file names no subsystems; reactions are grouped by the subsystem or pathway that their identifiers have in BiGG, VMH, KEGG or MetaCyc, so a group may be only a fragment of its pathway.
Gene identifiers with a prefix, such as mct:MCR_0537, appear to be sequence matches in KEGG and can belong to other species.

1. Transketolase, Putative, EC 2.2.1.1
   D-fructose-6-phosphate + Glyceraldehyde3-phosphate <-> D-Erythrose4-phosphate + D-Xylulose5-phosphate  (cytosol)
   Genes: mct:MCR_0537

2. Sedoheptulose 1,7-Bisphosphate D-Glyceraldehyde-3-Phosphate-Lyase, EC 4.1.2.-, 4.1.2.13
   Glycerone-phosphate + D-Erythrose4-phosphate <-> Sedoheptulose 1,7-bisphosphate  (cytosol)
   Genes: mct:MCR_1028

3. Sedoheptulose-Bisphosphatase, EC 3.1.3.11, 3.1.3.37
   H2O + Sedoheptulose 1,7-bisphosphate -> Phosphate + Sedoheptulose7-phosphate  (cytosol)

Genes: mct:MCR_0537, mct:MCR_1028